# 2-Oxocarboxylic acid metabolism - Shewanella inventionis
KEGG pathway sinv01210
Organism: Shewanella inventionis (Prokaryotes > Bacteria > other Gammaproteobacteria > Shewanella)
Projected from a reference pathway through KEGG orthologs, so not all of it need apply to this organism.
Class: Pathway map

2-Oxocarboxylic acids, also called 2-oxo acids and alpha-keto acids, are the most elementary set of metabolites that includes pyruvate (2-oxopropanoate), 2-oxobutanoate, oxaloacetate (2-oxosuccinate) and 2-oxoglutarate. This diagram illustrates the architecture of chain extension and modification reaction modules for 2-oxocarboxylic acids. The chain extension module RM001 is a tricarboxylic pathway where acetyl-CoA derived carbon is used to extend the chain length by one. The chain modification modules RM002 (including RM032) and RM033, together with a reductive amination step (RC00006 or RC00036), generate basic and branched-chain amino acids, respectively. The modification module RM030 is used in the biosynthesis of glucosinolates, a class of plant secondary metabolites, for conversion to oxime followed by addition of thio-glucose moiety. Furthermore, the chain extension from 2-oxoadipate to 2-oxosuberate is followed by coenzyme B biosynthesis in methonogenic archaea.

Valine/isoleucine biosynthesis, pyruvate => valine / 2-oxobutanoate => isoleucine (module M00019, complete in this genome)
(1) Pyruvate => (S)-2-Acetolactate. (S)-2-Acetolactate + CO2 <=> 2 Pyruvate (R00226, EC 2.2.1.6). Catalysed by acetolactate synthase I/II/III large subunit: K8B83_15030, ilvG (K8B83_21185); acetolactate synthase I/III small subunit: ilvN (K8B83_15035); acetolactate synthase II small subunit: ilvM (K8B83_21180).
(2) (S)-2-Acetolactate <=> 3-Hydroxy-3-methyl-2-oxobutanoic acid (R05071, EC 1.1.1.86). Catalysed by ketol-acid reductoisomerase: ilvC (K8B83_21190).
(3) 3-Hydroxy-3-methyl-2-oxobutanoic acid => (R)-2,3-Dihydroxy-3-methylbutanoate. (R)-2,3-Dihydroxy-3-methylbutanoate + NADP+ <=> 3-Hydroxy-3-methyl-2-oxobutanoic acid + NADPH + H+ (R04440, EC 1.1.1.86). Catalysed by ketol-acid reductoisomerase: ilvC.
  Alternative to steps 2-3: (S)-2-Acetolactate => (R)-2,3-Dihydroxy-3-methylbutanoate. (R)-2,3-Dihydroxy-3-methylbutanoate + NADP+ <=> (S)-2-Acetolactate + NADPH + H+ (R04439, EC 1.1.1.86). Catalysed by ketol-acid reductoisomerase: ilvC.
(4) (R)-2,3-Dihydroxy-3-methylbutanoate => 3-Methyl-2-oxobutanoic acid. (R)-2,3-Dihydroxy-3-methylbutanoate <=> 3-Methyl-2-oxobutanoic acid + H2O (R04441, EC 4.2.1.9). Catalysed by dihydroxy-acid dehydratase: ilvD (K8B83_21175).
(5) 3-Methyl-2-oxobutanoic acid <=> L-Valine. L-Valine + 2-Oxoglutarate <=> 3-Methyl-2-oxobutanoic acid + L-Glutamate (R01214, EC 2.6.1.42). Catalysed by branched-chain amino acid aminotransferase: K8B83_21355.
(6) New starting compound: 2-Oxobutanoate => (S)-2-Aceto-2-hydroxybutanoate. Pyruvate + 2-Oxobutanoate <=> (S)-2-Aceto-2-hydroxybutanoate + CO2 (R08648, EC 2.2.1.6). Catalysed by acetolactate synthase I/II/III large subunit: K8B83_15030, ilvG; acetolactate synthase I/III small subunit: ilvN; acetolactate synthase II small subunit: ilvM.
(7) (S)-2-Aceto-2-hydroxybutanoate <=> (R)-3-Hydroxy-3-methyl-2-oxopentanoate (R05069, EC 1.1.1.86). Catalysed by ketol-acid reductoisomerase: ilvC.
(8) (R)-3-Hydroxy-3-methyl-2-oxopentanoate => (R)-2,3-Dihydroxy-3-methylpentanoate. (R)-2,3-Dihydroxy-3-methylpentanoate + NADP+ <=> (R)-3-Hydroxy-3-methyl-2-oxopentanoate + NADPH + H+ (R05068, EC 1.1.1.86). Catalysed by ketol-acid reductoisomerase: ilvC.
(9) (R)-2,3-Dihydroxy-3-methylpentanoate => (S)-3-Methyl-2-oxopentanoic acid. (R)-2,3-Dihydroxy-3-methylpentanoate <=> (S)-3-Methyl-2-oxopentanoic acid + H2O (R05070, EC 4.2.1.9). Catalysed by dihydroxy-acid dehydratase: ilvD.
(10) (S)-3-Methyl-2-oxopentanoic acid <=> L-Isoleucine. L-Isoleucine + 2-Oxoglutarate <=> (S)-3-Methyl-2-oxopentanoic acid + L-Glutamate (R02199, EC 2.6.1.42). Catalysed by branched-chain amino acid aminotransferase: K8B83_21355.

Citrate cycle, first carbon oxidation, oxaloacetate => 2-oxoglutarate (module M00010, complete in this genome)
(1) Oxaloacetate + Acetyl-CoA => Citrate. Citrate + CoA <=> Acetyl-CoA + H2O + Oxaloacetate (R00351, EC 2.3.3.1, 2.3.3.5). Catalysed by citrate synthase: K8B83_11255; 2-methylcitrate synthase: prpC (K8B83_11750).
(2) Citrate => Isocitrate. Citrate <=> cis-Aconitate + H2O (R01325, EC 4.2.1.3). Catalysed by aconitate hydratase: acnA (K8B83_17365); aconitate hydratase 2 / 2-methylisocitrate dehydratase: acnB (K8B83_04090). Then: Isocitrate <=> cis-Aconitate + H2O (R01900, EC 4.2.1.3). Catalysed by aconitate hydratase: acnA; aconitate hydratase 2 / 2-methylisocitrate dehydratase: acnB. Alternatively: Citrate <=> Isocitrate (R01324, EC 4.2.1.3). Catalysed by aconitate hydratase: acnA; aconitate hydratase 2 / 2-methylisocitrate dehydratase: acnB.
(3) Isocitrate => 2-Oxoglutarate. Isocitrate + NADP+ <=> Oxalosuccinate + NADPH + H+ (R01899, EC 1.1.1.42). Catalysed by isocitrate dehydrogenase: K8B83_13945. Then: Oxalosuccinate <=> 2-Oxoglutarate + CO2 (R00268, EC 1.1.1.42). Catalysed by isocitrate dehydrogenase: K8B83_13945. Alternatively: Isocitrate + NADP+ <=> 2-Oxoglutarate + CO2 + NADPH + H+ (R00267, EC 1.1.1.42). Catalysed by isocitrate dehydrogenase: K8B83_13945. Alternatively: Isocitrate + NAD+ <=> 2-Oxoglutarate + CO2 + NADH + H+ (R00709, EC 1.1.1.41). Catalysed by isocitrate dehydrogenase (NAD+): K8B83_17150.

Ornithine biosynthesis, glutamate => ornithine (module M00028, complete in this genome)
(1) L-Glutamate => N-Acetyl-L-glutamate. Acetyl-CoA + L-Glutamate <=> CoA + N-Acetyl-L-glutamate (R00259, EC 2.3.1.1). Catalysed by amino-acid N-acetyltransferase: argA (K8B83_03755).
(2) N-Acetyl-L-glutamate => N-Acetyl-L-glutamate 5-phosphate. ATP + N-Acetyl-L-glutamate <=> ADP + N-Acetyl-L-glutamate 5-phosphate (R02649, EC 2.7.2.8). Catalysed by acetylglutamate kinase: argB (K8B83_03215).
(3) N-Acetyl-L-glutamate 5-phosphate => N-Acetyl-L-glutamate 5-semialdehyde. N-Acetyl-L-glutamate 5-semialdehyde + Orthophosphate + NADP+ <=> N-Acetyl-L-glutamate 5-phosphate + NADPH + H+ (R03443, EC 1.2.1.38). Catalysed by N-acetyl-gamma-glutamyl-phosphate reductase: argC (K8B83_03210).
(4) N-Acetyl-L-glutamate 5-semialdehyde => N-Acetylornithine. N-Acetylornithine + 2-Oxoglutarate <=> N-Acetyl-L-glutamate 5-semialdehyde + L-Glutamate (R02283, EC 2.6.1.11). Catalysed by acetylornithine/N-succinyldiaminopimelate aminotransferase: K8B83_05785.
(5) N-Acetylornithine => L-Ornithine. N-Acetylornithine + H2O <=> Acetate + L-Ornithine (R00669, EC 3.5.1.16). Catalysed by acetylornithine deacetylase: argE (K8B83_03205).

Leucine biosynthesis, 2-oxoisovalerate => 2-oxoisocaproate (module M00432, complete in this genome)
(1) 3-Methyl-2-oxobutanoic acid + Acetyl-CoA => alpha-Isopropylmalate. alpha-Isopropylmalate + CoA <=> Acetyl-CoA + 3-Methyl-2-oxobutanoic acid + H2O (R01213, EC 2.3.3.13). Catalysed by 2-isopropylmalate synthase: leuA (K8B83_03785).
(2) alpha-Isopropylmalate => (2R,3S)-3-Isopropylmalate. alpha-Isopropylmalate <=> 2-Isopropylmaleate + H2O (R03968, EC 4.2.1.33). Catalysed by 3-isopropylmalate/(R)-2-methylmalate dehydratase large subunit: leuC (K8B83_03795); 3-isopropylmalate/(R)-2-methylmalate dehydratase small subunit: leuD (K8B83_03800). Then: (2R,3S)-3-Isopropylmalate <=> 2-Isopropylmaleate + H2O (R04001, EC 4.2.1.33). Catalysed by 3-isopropylmalate/(R)-2-methylmalate dehydratase large subunit: leuC; 3-isopropylmalate/(R)-2-methylmalate dehydratase small subunit: leuD.
(3) (2R,3S)-3-Isopropylmalate => 4-Methyl-2-oxopentanoate. (2R,3S)-3-Isopropylmalate + NAD+ <=> (2S)-2-Isopropyl-3-oxosuccinate + NADH + H+ (R04426, EC 1.1.1.85). Catalysed by 3-isopropylmalate dehydrogenase: leuB (K8B83_03790). Then: 4-Methyl-2-oxopentanoate + CO2 <=> (2S)-2-Isopropyl-3-oxosuccinate (R01652). Non-enzymatic.

Isoleucine biosynthesis, pyruvate => 2-oxobutanoate (module M00535, partly present)
(1) Pyruvate => (R)-2-Methylmalate. Reaction R07399. No gene is listed for this step.
(2) (R)-2-Methylmalate => 2-Methylmaleate. (R)-2-Methylmalate <=> 2-Methylmaleate + H2O (R03896, EC 4.2.1.35). Catalysed by 3-isopropylmalate/(R)-2-methylmalate dehydratase large subunit: leuC; 3-isopropylmalate/(R)-2-methylmalate dehydratase small subunit: leuD.
(3) 2-Methylmaleate => D-erythro-3-Methylmalate. 2-Methylmaleate + H2O <=> D-erythro-3-Methylmalate (R03898, EC 4.2.1.35). Catalysed by 3-isopropylmalate/(R)-2-methylmalate dehydratase large subunit: leuC; 3-isopropylmalate/(R)-2-methylmalate dehydratase small subunit: leuD.
(4) D-erythro-3-Methylmalate => 2-Oxobutanoate. 2-Oxobutanoate + CO2 + NADH + H+ <=> D-erythro-3-Methylmalate + NAD+ (R00994, EC 1.1.1.85). Catalysed by 3-isopropylmalate dehydrogenase: leuB.

Further reactions
  L-Aspartate => 4-Phospho-L-aspartate. ATP + L-Aspartate <=> ADP + 4-Phospho-L-aspartate (R00480, EC 2.7.2.4). Catalysed by aspartate kinase: lysC (K8B83_20590).
  4-Phospho-L-aspartate => L-Aspartate 4-semialdehyde. L-Aspartate 4-semialdehyde + Orthophosphate + NADP+ <=> 4-Phospho-L-aspartate + NADPH + H+ (R02291, EC 1.2.1.11). Catalysed by aspartate-semialdehyde dehydrogenase: K8B83_10160.
  2-Oxoglutarate <=> L-Glutamate. L-Alanine + 2-Oxoglutarate <=> Pyruvate + L-Glutamate (R00258, EC 2.6.1.2). Catalysed by alanine-synthesizing transaminase: K8B83_12000.
  Links 2-Oxoglutarate + L-Phenylalanine and L-Glutamate + Phenylpyruvate. L-Phenylalanine + 2-Oxoglutarate <=> Phenylpyruvate + L-Glutamate (R00694, EC 2.6.1.1). Catalysed by aspartate aminotransferase: K8B83_12265.
  Links 2-Oxoglutarate + L-Tyrosine and L-Glutamate + 3-(4-Hydroxyphenyl)pyruvate. L-Tyrosine + 2-Oxoglutarate <=> 3-(4-Hydroxyphenyl)pyruvate + L-Glutamate (R00734, EC 2.6.1.1). Catalysed by aspartate aminotransferase: K8B83_12265.
  2-Oxoglutarate => Succinyl-CoA. 2-Oxoglutarate + CoA + NAD+ <=> Succinyl-CoA + CO2 + NADH + H+ (R08549, EC 1.2.1.105). Catalysed by 2-oxoglutarate dehydrogenase E1 component: sucA (K8B83_11280); dihydrolipoyl dehydrogenase: lpdA (K8B83_04070); 2-oxoglutarate dehydrogenase E2 component (dihydrolipoamide succinyltransferase): odhB (K8B83_11285).
  2-Oxoadipate => Glutaryl-CoA. 2-Oxoadipate + CoA + NAD+ <=> Glutaryl-CoA + CO2 + NADH + H+ (R01933, EC 1.2.1.-). Catalysed by dihydrolipoyl dehydrogenase: lpdA; 2-oxoglutarate dehydrogenase E2 component (dihydrolipoamide succinyltransferase): odhB.
  Pyruvate => Acetyl-CoA. Pyruvate + CoA + NAD+ <=> Acetyl-CoA + CO2 + NADH + H+ (R00209, EC 1.2.1.104). Catalysed by pyruvate dehydrogenase E1 component: aceE (K8B83_04060); dihydrolipoyl dehydrogenase: lpdA; pyruvate dehydrogenase E2 component (dihydrolipoyllysine-residue acetyltransferase): aceF (K8B83_04065).
  3-Methyl-2-oxobutanoic acid => 2-Methylpropanoyl-CoA. 3-Methyl-2-oxobutanoic acid + CoA + NAD+ <=> 2-Methylpropanoyl-CoA + CO2 + NADH + H+ (R01210, EC 1.2.1.25). Catalysed by 2-oxoisovalerate dehydrogenase E1 component subunit alpha: K8B83_12130; 2-oxoisovalerate dehydrogenase E1 component subunit beta: K8B83_12135; dihydrolipoyl dehydrogenase: lpdA; 2-oxoisovalerate dehydrogenase E2 component (dihydrolipoyl transacylase): K8B83_12140; 2-oxoisovalerate dehydrogenase E1 component: K8B83_13010.
  2-Oxobutanoate <=> (S)-2-Aminobutanoate. (S)-2-Aminobutanoate + 2-Oxoglutarate <=> 2-Oxobutanoate + L-Glutamate (R10991, EC 2.6.1.42). Catalysed by branched-chain amino acid aminotransferase: K8B83_21355.
  (S)-3-Methyl-2-oxopentanoic acid => (S)-2-Methylbutanoyl-CoA. (S)-3-Methyl-2-oxopentanoic acid + CoA + NAD+ <=> (S)-2-Methylbutanoyl-CoA + CO2 + NADH + H+ (R03171, EC 1.2.1.25). Catalysed by 2-oxoisovalerate dehydrogenase E1 component subunit alpha: K8B83_12130; 2-oxoisovalerate dehydrogenase E1 component subunit beta: K8B83_12135; dihydrolipoyl dehydrogenase: lpdA; 2-oxoisovalerate dehydrogenase E2 component (dihydrolipoyl transacylase): K8B83_12140; 2-oxoisovalerate dehydrogenase E1 component: K8B83_13010.
  Oxaloacetate <=> L-Aspartate. L-Aspartate + 2-Oxoglutarate <=> Oxaloacetate + L-Glutamate (R00355, EC 2.6.1.1). Catalysed by aspartate aminotransferase: K8B83_12265.
  alpha-Isopropylmalate => (2R,3S)-3-Isopropylmalate. (2R,3S)-3-Isopropylmalate <=> alpha-Isopropylmalate (R10170, EC 4.2.1.33). Catalysed by 3-isopropylmalate/(R)-2-methylmalate dehydratase large subunit: leuC; 3-isopropylmalate/(R)-2-methylmalate dehydratase small subunit: leuD.
  (2R,3S)-3-Isopropylmalate => 4-Methyl-2-oxopentanoate. (2R,3S)-3-Isopropylmalate + NAD+ <=> 4-Methyl-2-oxopentanoate + CO2 + NADH + H+ (R10052, EC 1.1.1.85). Catalysed by 3-isopropylmalate dehydrogenase: leuB.
  4-Methyl-2-oxopentanoate <=> L-Leucine. L-Leucine + 2-Oxoglutarate <=> 4-Methyl-2-oxopentanoate + L-Glutamate (R01090, EC 2.6.1.42). Catalysed by branched-chain amino acid aminotransferase: K8B83_21355.
  4-Methyl-2-oxopentanoate => 3-Methylbutanoyl-CoA. 4-Methyl-2-oxopentanoate + CoA + NAD+ <=> 3-Methylbutanoyl-CoA + CO2 + NADH + H+ (R01651, EC 1.2.1.25). Catalysed by 2-oxoisovalerate dehydrogenase E1 component subunit alpha: K8B83_12130; 2-oxoisovalerate dehydrogenase E1 component subunit beta: K8B83_12135; dihydrolipoyl dehydrogenase: lpdA; 2-oxoisovalerate dehydrogenase E2 component (dihydrolipoyl transacylase): K8B83_12140; 2-oxoisovalerate dehydrogenase E1 component: K8B83_13010.
  L-Alanine <=> Pyruvate. L-Alanine + Glyoxylate <=> Pyruvate + Glycine (R00369, EC 2.6.1.44). Catalysed by alanine-glyoxylate transaminase / serine-glyoxylate transaminase / serine-pyruvate transaminase: K8B83_21165.
  2-(2'-Methylthio)ethylmalic acid <=> 3-(2'-Methylthio)ethylmalic acid (R08620, EC 4.2.1.170). Catalysed by 3-isopropylmalate/(R)-2-methylmalate dehydratase large subunit: leuC.
  Links 2-Oxo-5-methylthiopentanoic acid and Homomethionine. 2-Oxo-5-methylthiopentanoic acid + L-Amino acid <=> Homomethionine + 2-Oxo acid (R08622, EC 2.6.1.-). Catalysed by branched-chain amino acid aminotransferase: K8B83_21355.
  2-(3'-Methylthio)propylmalic acid <=> 3-(3'-Methylthio)propylmalic acid (R08624, EC 4.2.1.170). Catalysed by 3-isopropylmalate/(R)-2-methylmalate dehydratase large subunit: leuC.
  Links 2-Oxo-6-methylthiohexanoic acid and Dihomomethionine. 2-Oxo-6-methylthiohexanoic acid + L-Amino acid <=> Dihomomethionine + 2-Oxo acid (R08626, EC 2.6.1.-). Catalysed by branched-chain amino acid aminotransferase: K8B83_21355.
  2-(4'-Methylthio)butylmalic acid <=> 3-(4'-Methylthio)butylmalic acid (R08628, EC 4.2.1.170). Catalysed by 3-isopropylmalate/(R)-2-methylmalate dehydratase large subunit: leuC.
  2-(5'-Methylthio)pentylmalic acid <=> 3-(5'-Methylthio)pentylmalic acid (R08634, EC 4.2.1.170). Catalysed by 3-isopropylmalate/(R)-2-methylmalate dehydratase large subunit: leuC.
  2-(6'-Methylthio)hexylmalic acid <=> 3-(6'-Methylthio)hexylmalic acid (R08641, EC 4.2.1.170). Catalysed by 3-isopropylmalate/(R)-2-methylmalate dehydratase large subunit: leuC.
  2-(7'-Methylthio)heptylmalic acid <=> 3-(7'-Methylthio)heptylmalic acid (R08645, EC 4.2.1.170). Catalysed by 3-isopropylmalate/(R)-2-methylmalate dehydratase large subunit: leuC.

Modules complete in this genome
  Valine/isoleucine biosynthesis, pyruvate => valine / 2-oxobutanoate => isoleucine (M00019)
  Ornithine biosynthesis, glutamate => ornithine (M00028)
  Citrate cycle, first carbon oxidation, oxaloacetate => 2-oxoglutarate (M00010)
  Citrate cycle, second carbon oxidation, 2-oxoglutarate => oxaloacetate (M00011)
  Leucine biosynthesis, 2-oxoisovalerate => 2-oxoisocaproate (M00432)
  Pyruvate oxidation, pyruvate => acetyl-CoA (M00307)
